AGORA2 Streptococcus sanguinis SK1058: Phenylpropanoid biosynthesis
Organism: Streptococcus sanguinis SK1058
4 reactions and 2 genes.

- Coniferaldehyde + H2O + NADP+ <=> Ferulate + 2 H+ + NADPH in the cytosol. Coniferyl aldehyde:NADP oxidoreductase, encoded by WP_004192079.1 or HMPREF9395_RS02370.
- Coniferaldehyde + H2O + NAD+ <=> Ferulate + 2 H+ + NADH in the cytosol. Coniferyl aldehyde:NAD oxidoreductase, encoded by HMPREF9395_RS02370 or WP_004192079.1.
- H2O + NADP+ + Sinapaldehyde <=> 2 H+ + NADPH + Sinapate in the cytosol. sinapoyl aldehyde:NADP oxidoreductase, encoded by WP_004192079.1 or HMPREF9395_RS02370.
- H2O + NAD+ + Sinapaldehyde <=> 2 H+ + NADH + Sinapate in the cytosol. sinapoyl aldehyde:NAD oxidoreductase, encoded by WP_004192079.1 or HMPREF9395_RS02370.

Genes: WP_004192079.1, HMPREF9395_RS02370